A KEGG organism pathway
Organism: Solibacillus silvestris DSM 12223 (Prokaryotes > Bacteria > Bacilli > Solibacillus)
The steps and any description are KEGG's general ones. This genome's genes are matched to them by orthology.

[Reaction sequence 1]
(1) GTP => 2,5-Diamino-6-(5-phospho-D-ribosylamino)pyrimidin-4(3H)-one. GTP + 4 H2O <=> Formate + 2,5-Diamino-6-(5-phospho-D-ribosylamino)pyrimidin-4(3H)-one + 2 Orthophosphate (R00425, EC 3.5.4.25). Catalysed by GTP cyclohydrolase II: SOLI23_07600.
(2) 2,5-Diamino-6-(5-phospho-D-ribosylamino)pyrimidin-4(3H)-one => 5-Amino-6-(5'-phosphoribosylamino)uracil. 2,5-Diamino-6-(5-phospho-D-ribosylamino)pyrimidin-4(3H)-one + H2O <=> 5-Amino-6-(5'-phosphoribosylamino)uracil + Ammonia (R03459, EC 3.5.4.26). Catalysed by diaminohydroxyphosphoribosylaminopyrimidine deaminase / 5-amino-6-(5-phosphoribosylamino)uracil reductase: SOLI23_07605.
(3) 5-Amino-6-(5'-phosphoribosylamino)uracil => 5-Amino-6-(5'-phospho-D-ribitylamino)uracil. 5-Amino-6-(5'-phospho-D-ribitylamino)uracil + NADP+ <=> 5-Amino-6-(5'-phosphoribosylamino)uracil + NADPH + H+ (R03458, EC 1.1.1.193). Catalysed by diaminohydroxyphosphoribosylaminopyrimidine deaminase / 5-amino-6-(5-phosphoribosylamino)uracil reductase: SOLI23_07605.
(4) 5-Amino-6-(5'-phospho-D-ribitylamino)uracil => 5-Amino-6-(1-D-ribitylamino)uracil. 5-Amino-6-(5'-phospho-D-ribitylamino)uracil + H2O <=> 5-Amino-6-(1-D-ribitylamino)uracil + Orthophosphate (R07280, EC 3.1.3.104). Catalysed by 5-amino-6-(5-phospho-D-ribitylamino)uracil phosphatase: SOLI23_02320.
(5) New starting compound: D-Ribulose 5-phosphate => L-3,4-Dihydroxybutan-2-one 4-phosphate. D-Ribulose 5-phosphate <=> L-3,4-Dihydroxybutan-2-one 4-phosphate + Formate (R07281, EC 4.1.99.12). Catalysed by 3,4-dihydroxy 2-butanone 4-phosphate synthase: SOLI23_08690.
(6) 5-Amino-6-(1-D-ribitylamino)uracil + L-3,4-Dihydroxybutan-2-one 4-phosphate => 6,7-Dimethyl-8-(D-ribityl)lumazine. 5-Amino-6-(1-D-ribitylamino)uracil + L-3,4-Dihydroxybutan-2-one 4-phosphate <=> 6,7-Dimethyl-8-(D-ribityl)lumazine + 2 H2O + Orthophosphate (R04457, EC 2.5.1.78). Catalysed by 6,7-dimethyl-8-ribityllumazine synthase: ribH (SOLI23_08685).
(7) 6,7-Dimethyl-8-(D-ribityl)lumazine => Riboflavin. 2 6,7-Dimethyl-8-(D-ribityl)lumazine <=> Riboflavin + 5-Amino-6-(1-D-ribitylamino)uracil (R00066, EC 2.5.1.9). Catalysed by riboflavin synthase: SOLI23_08695.
(8) Riboflavin => FMN. ATP + Riboflavin <=> ADP + FMN (R00549, EC 2.7.1.26). Catalysed by riboflavin kinase: SOLI23_13800; riboflavin kinase / FMN adenylyltransferase: SOLI23_03825, SOLI23_18515, SOLI23_19635.
(9) FMN => FAD. ATP + FMN <=> Diphosphate + FAD (R00161, EC 2.7.7.2). Catalysed by riboflavin kinase / FMN adenylyltransferase: SOLI23_03825, SOLI23_18515, SOLI23_19635.

[Further reactions]
- FMN => Reduced FMN. Reduced FMN + NADP+ <=> FMN + NADPH + H+ (R05706, EC 1.5.1.38). Catalysed by FMN reductase: SOLI23_00935, SOLI23_08570; FMN reductase (NADPH): SOLI23_00425.
- FAD => FADH2. FAD + NADPH + H+ <=> FADH2 + NADP+ (R09520, EC 1.5.1.45). Catalysed by FAD reductase [NAD(P)H]: SOLI23_13720.
- FAD => FADH2. FADH2 + NAD+ <=> FAD + NADH + H+ (R09748, EC 1.5.1.45). Catalysed by FAD reductase [NAD(P)H]: SOLI23_13720.
- Dimethylallyl diphosphate => Dimethylallyl phosphate. Dimethylallyl diphosphate + H2O <=> Dimethylallyl phosphate + Orthophosphate (R12896, EC 3.6.1.-). Catalysed by ADP-ribose diphosphatase: SOLI23_04595, SOLI23_09485.
- Prenol => Dimethylallyl phosphate. Prenol + ATP <=> Dimethylallyl phosphate + ADP (R12897, EC 2.7.1.-). Catalysed by hydroxyethylthiazole kinase: SOLI23_11705.

This pathway is Riboflavin metabolism - Solibacillus silvestris DSM 12223.
KEGG pathway ssil00740
Class: Metabolism > Metabolism of cofactors and vitamins

[Modules complete in this genome]
- Riboflavin biosynthesis, plants and bacteria, GTP => riboflavin/FMN/FAD (M00125)
